Glycerolipid metabolism in Gardnerella vaginalis
Subsystem of 2702.331 (emmamglass/bacterialvaginosis_interactions), a genome-scale metabolic model of Gardnerella vaginalis. It holds 6 reactions and 7 genes.
The model file names no subsystems; reactions are grouped by the subsystem or pathway that their identifiers have in BiGG, VMH, KEGG or MetaCyc, so a group may be only a fragment of its pathway.
Gene identifiers with a prefix, such as gvh:HMPREF9231_0959, appear to be sequence matches in KEGG and can belong to other species.

1. Sn-Glycerol-3-Phosphate Phosphohydrolase, EC 3.1.3.21
   Glycerol-3-phosphate + H2O => Glycerol + Phosphate  (cytosol)
   Genes: gvh:HMPREF9231_0959 or goq:ACH46_11765

2. Triacylglycerol acylhydrolase, EC 3.1.1.3
   Triglyceride + H2O <=> 1,2-Diacyl-sn-glycerol + Fatty acid + H+  (cytosol)
   Genes: pbw:D172_005850

3. Phosphatidylglycerol:Membrane-Derived-Oligosaccharide-D-Glucose Glycerophosphotransferase, EC 2.7.8.20
   Phosphatidylglycerol + Diglucosyl-diacylglycerol <=> Glycerophosphoglycoglycerolipid + 1,2-Diacyl-sn-glycerol  (cytosol)
   Genes: ctet:BN906_02139

4. ATP:1,2-diacylglycerol 3-phosphotransferase, EC 2.7.1.107
   1,2-Diacyl-sn-glycerol + ATP <=> 1,2-diacyl-sn-glycerol 3-phosphate + ADP + H+  (cytosol)
   Genes: apr:Apre_0330 or bdn:BBDE_0462

5. Diacylglycerol Acylhydrolase, EC 3.1.1.3, 3.1.1.79
   H2O + 1,2-Diacyl-sn-glycerol <=> Glyceride + Carboxylic acid + H+  (cytosol)
   Genes: pbw:D172_005850

6. UDPglucose:1,2-diacylglycerol 3-D-glucosyltransferase, EC 2.4.1.157, 2.4.1.336
   UDP-glucose + 1,2-Diacyl-sn-glycerol <=> Glcbeta1->3acyl2Gro + UDP  (cytosol)
   Genes: gvg:HMPREF0421_20434